Pathway: Monobactam biosynthesis - Chryseobacterium sp.
KEGG pathway chra00261
Organism: Chryseobacterium sp. (Prokaryotes > Bacteria > Bacteroidota > Chryseobacterium)
Derived from the reference map by orthology, which does not show that the pathway is active here.
Only part of this genome's gene assignments is listed here.
Class: Metabolism > Biosynthesis of other secondary metabolites

Reactions:
- L-Aspartate => 4-Phospho-L-aspartate. ATP + L-Aspartate <=> ADP + 4-Phospho-L-aspartate (R00480, EC 2.7.2.4). Catalysed by aspartate kinase: F7R58_07020.
- Pyruvate + L-Aspartate 4-semialdehyde => (2S,4S)-4-Hydroxy-2,3,4,5-tetrahydrodipicolinate. L-Aspartate 4-semialdehyde + Pyruvate <=> (2S,4S)-4-Hydroxy-2,3,4,5-tetrahydrodipicolinate + H2O (R10147, EC 4.3.3.7). Catalysed by 4-hydroxy-tetrahydrodipicolinate synthase: F7R58_03095.
- (2S,4S)-4-Hydroxy-2,3,4,5-tetrahydrodipicolinate => 2,3,4,5-Tetrahydrodipicolinate. 2,3,4,5-Tetrahydrodipicolinate + NAD+ + H2O <=> (2S,4S)-4-Hydroxy-2,3,4,5-tetrahydrodipicolinate + NADH + H+ (R04198, EC 1.17.1.8). Catalysed by 4-hydroxy-tetrahydrodipicolinate reductase: F7R58_07395, dapB (F7R58_10255).
- (2S,4S)-4-Hydroxy-2,3,4,5-tetrahydrodipicolinate => 2,3,4,5-Tetrahydrodipicolinate. 2,3,4,5-Tetrahydrodipicolinate + NADP+ + H2O <=> (2S,4S)-4-Hydroxy-2,3,4,5-tetrahydrodipicolinate + NADPH + H+ (R04199, EC 1.17.1.8). Catalysed by 4-hydroxy-tetrahydrodipicolinate reductase: F7R58_07395, dapB.

Other genes on the map:
- F7R58_00930: aspartate-semialdehyde dehydrogenase [K00133; EC 1.2.1.11]
